Cardiolipin Biosynthesis CL(i-13:0/i-22:0/a-21:0/a-13:0) (SMP0060253, PW061203)

Organism: Homo sapiens
Category: Disease

Description
Cardiolipin (CL) is an important component of the inner mitochondrial membrane where it constitutes about 20% of the total lipid composition. It is essential for the optimal function of numerous enzymes that are involved in mitochondrial energy metabolism. (Wikipedia) Cardiolipin biosynthesis occurs mainly in the mitochondria, but there also exists an alternative synthesis route for CDP-diacylglycerol that takes place in the endoplasmic reticulum. This second route may supplement this pathway. All membrane-localized enzymes are coloured dark green in the image. First, dihydroxyacetone phosphate (or glycerone phosphate) from glycolysis is used by the cytosolic enzyme glycerol-3-phosphate dehydrogenase [NAD(+)] to synthesize sn-glycerol 3-phosphate. Second, the mitochondrial outer membrane enzyme glycerol-3-phosphate acyltransferase esterifies an acyl-group to the sn-1 position of sn-glycerol 3-phosphate to form 1-acyl-sn-glycerol 3-phosphate (lysophosphatidic acid or LPA). Third, the enzyme 1-acyl-sn-glycerol-3-phosphate acyltransferase converts LPA into phosphatidic acid (PA or 1,2-diacyl-sn-glycerol 3-phosphate) by esterifying an acyl-group to the sn-2 position of the glycerol backbone. PA is then transferred to the inner mitochondrial membrane to continue cardiolipin synthesis. Fourth, magnesium-dependent phosphatidate cytidylyltransferase catalyzes the conversion of PA into CDP-diacylglycerol. Fifth, CDP-diacylglycerol--glycerol-3-phosphate 3-phosphatidyltransferase synthesizes phosphatidylglycerophosphate (PGP). Sixth, phosphatidylglycerophosphatase and protein-tyrosine phosphatase dephosphorylates PGP to form phosphatidylglycerol (PG). Last, cardiolipin synthase catalyzes the synthesis of cardiolipin by transferring a phosphatidyl group from a second CDP-diacylglycerol to PG. It requires a divalent metal cation cofactor. Newly synthesized cardiolipins undergo remodeling, a process carried out by the enzyme tafazzin. A mutated tafazzin gene disrupts this post-synthetic remodeling and causes Barth syndrome (BTHS), an X-linked human disease (PMID: 16973164). BTHS patients seem to lack acyl specificity and consequently, many potential cardiolipin species can exist (PMID: 16226238).

Reactions and transport
1. NADH + Dihydroxyacetone phosphate + Hydrogen Ion => NAD + Glycerol 3-phosphate; enzyme: Glycerol-3-phosphate dehydrogenase [NAD(+)], cytoplasmic (GPD1)
2. Isotridecanoyl-CoA + Glycerol 3-phosphate => Coenzyme A + LPA(i-13:0/0:0); enzyme: Glycerol-3-phosphate acyltransferase 1, mitochondrial (GPAM)
3. LPA(i-13:0/0:0) + Isodocosanoyl-CoA => Coenzyme A + PA(i-13:0/i-22:0); enzyme: 1-acyl-sn-glycerol-3-phosphate acyltransferase epsilon (AGPAT5)
4. Cytidine triphosphate + PA(i-13:0/i-22:0) => CDP-DG(i-13:0/i-22:0) + Pyrophosphate; enzyme: Phosphatidate cytidylyltransferase 2 (CDS2); EC 2.7.7.41
5. CDP-DG(i-13:0/i-22:0) + Glycerol 3-phosphate => Cytidine monophosphate + PGP(i-13:0/i-22:0); enzyme: CDP-diacylglycerol--glycerol-3-phosphate 3-phosphatidyltransferase, mitochondrial (PGS1); EC 2.7.8.5
6. Water + PGP(i-13:0/i-22:0) => PG(i-13:0/i-22:0) + Phosphate; enzyme: Phosphatidylglycerophosphatase and protein-tyrosine phosphatase 1 (PTPMT1)
7. PG(i-13:0/i-22:0) + CDP-DG(a-21:0/a-13:0) => CL(i-13:0/i-22:0/a-21:0/a-13:0) + Cytidine monophosphate; enzyme: Cardiolipin synthase (CRLS1)

Linked pathways
Glycolysis via Dihydroxyacetone phosphate

Proteins
Phosphatidate cytidylyltransferase 2 (CDS2, O95674); Cardiolipin synthase (CRLS1, Q9UJA2); CDP-diacylglycerol--glycerol-3-phosphate 3-phosphatidyltransferase, mitochondrial (PGS1, Q32NB8); Glycerol-3-phosphate acyltransferase 1, mitochondrial (GPAM, Q9HCL2); Glycerol-3-phosphate dehydrogenase [NAD(+)], cytoplasmic (GPD1, P21695); Phosphatidylglycerophosphatase and protein-tyrosine phosphatase 1 (PTPMT1, Q8WUK0); 1-acyl-sn-glycerol-3-phosphate acyltransferase epsilon (AGPAT5, Q9NUQ2)

Metabolites
CDP-DG(a-21:0/a-13:0); CDP-DG(i-13:0/i-22:0); CL(i-13:0/i-22:0/a-21:0/a-13:0); Coenzyme A; Cytidine monophosphate; Cytidine triphosphate; Dihydroxyacetone phosphate; Glycerol 3-phosphate; Hydrogen Ion; Isodocosanoyl-CoA; Isotridecanoyl-CoA; LPA(i-13:0/0:0); NAD; NADH; PA(i-13:0/i-22:0); PG(i-13:0/i-22:0); PGP(i-13:0/i-22:0); Phosphate; Pyrophosphate; Water

References
PMID 16678169, PMID 21173190, PMID 22409430, PMID 18238778, PMID 16460752, PMID 24549054, PMID 7772607, PMID 14702039, PMID 17974005